Purine metabolism in Streptococcus pneumoniae (strain 670-6B)
Subsystem of Path2Models BMID000000140300, a genome-scale metabolic model of Streptococcus pneumoniae (strain 670-6B). It holds 83 reactions and 101 genes.
The model assigns no subsystems; reactions are grouped by the KEGG pathway of their KEGG reaction, so a group may be only a fragment of its pathway. Arrows are two-way because the pipeline did not curate directions.

reaction | equation | compartment | EC | gene rule | PMID
ATP:pyruvate 2-O-phosphotransferase | pyruvate + ATP ⇌ H(+) + ADP + phosphoenolpyruvate | intracellular | 2.7.1.40 | SP670_1424 or SP670_2038 or MetaCyc_GHX7_1418_MONOMER | -
GTP:pyruvate 2-O-phosphotransferase | H(+) + pyruvate + GTP ⇌ H(+) + GDP(2-) + phosphoenolpyruvate | intracellular | 2.7.1.40 | SP670_1424 or SP670_2038 | -
2'-Deoxyguanosine 5'-diphosphate:oxidized-thioredoxin 2'-oxidoreductase | thioredoxin + GDP(2-) ⇌ thioredoxin disulfide + H2O + dGDP | intracellular | 1.17.4.1 | SP670_1093 or SP670_1094 or MetaCyc_GHX7_244_MONOMER | -
ATP:dGMP phosphotransferase | dGDP + ADP ⇌ ATP + dGMP(2-) | intracellular | 2.7.4.12, 2.7.4.8 | SP670_1831 | -
2'-Deoxyguanosine 5'-triphosphate diphosphohydrolase | H2O + dGTP(3-) ⇌ H(+) + diphosphate(3-) + dGMP(2-) | intracellular | 3.5.4.25, 3.6.1.-, 3.6.1.19, 3.6.1.23, 3.6.1.55, 3.6.1.56 | SP670_1954 | -
5-phosphoribosylamine:diphosphate phospho-alpha-D-ribosyltransferase (glutamate-amidating) | H2O + L-glutamine zwitterion + 5-phosphoribosyl diphosphate ⇌ diphosphate(3-) + 5-phosphonato-D-ribosylaminium(1-) + L-glutamate | intracellular | 2.4.2.14 | SP670_0124 or MetaCyc_GHX7_130_MONOMER | -
Xanthosine-5'-phosphate:L-glutamine amido-ligase (AMP-forming) | H2O + 5'-xanthylate(2-) + ATP + L-glutamine zwitterion ⇌ 2 H(+) + diphosphate(3-) + GMP(3-) + AMP + L-glutamate | intracellular | 6.3.4.1, 6.3.5.2 | SP670_0852 or MetaCyc_GHX7_825_MONOMER or MetaCyc_GHX7_2257_MONOMER or MetaCyc_GHX7_848_MONOMER | -
5'-Phosphoribosylformylglycinamide:L-glutamine amido-ligase (ADP-forming) | H2O + ATP + L-glutamine zwitterion + N(2)-formyl-N(1)-(5-phospho-D-ribosyl)glycinamide(2-) ⇌ H(+) + 2-(Formamido)-N1-(5-prime-phosphoribosyl)acetamidine + ADP + L-glutamate + phosphate | intracellular | 6.3.5.3 | SP670_0123 or MetaCyc_GHX7_129_MONOMER | -
2-(Formamido)-N1-(5-phosphoribosyl)acetamidine cyclo-ligase (ADP-forming) | H(+) + ATP + 2-(Formamido)-N1-(5-prime-phosphoribosyl)acetamidine ⇌ H(+) + 5-amino-1-(5-phosphonato-D-ribosyl)imidazol-3-ium + ADP + phosphate | intracellular | 6.3.3.1 | SP670_0125 or MetaCyc_GHX7_131_MONOMER | -
5-amino-1-(5-phospho-D-ribosyl)imidazole:carbon-dioxide ligase (ADP-forming) | 2 H(+) + 5-carboxylatoamino-1-(5-O-phosphonato-D-ribosyl)imidazole(3-) + ADP + phosphate ⇌ ATP + 5-amino-1-(5-phosphonato-D-ribosyl)imidazol-3-ium + bicarbonate | intracellular | 6.3.4.18 | SP670_0132 or MetaCyc_GHX7_138_MONOMER | -
1-(5-phospho-D-ribosyl)-5-amino-4-imidazolecarboxylate carboxy-lyase | 2 H(+) + 5-amino-1-(5-phosphonato-D-ribosyl)imidazole-4-carboxylate ⇌ CO(2) + 5-amino-1-(5-phosphonato-D-ribosyl)imidazol-3-ium | intracellular | 4.1.1.21 | MetaCyc_GHX7_137_MONOMER or MetaCyc_GHX7_138_MONOMER | -
ATP:carbamate phosphotransferase | 2 H(+) + carbamoyl phosphate(2-) + ADP ⇌ CO(2) + NH4(+) + ATP | intracellular | 2.7.2.2 | SP670_2296 or MetaCyc_GHX7_2339_MONOMER | -
R04732 | H(+) + CO(2) + 4-aminoimidazole ⇌ H(+) + 5-Amino-4-imidazole carboxylate | intracellular | 4.1.1.- | - | -
R04857 | H(+) + H(+) + H2O + 4-ureido-5-imidazole carboxylate ⇌ CO(2) + NH4(+) + 5-Amino-4-imidazole carboxylate | intracellular | 3.5.3.- | - | -
inosine-5'-phosphate:NADP+ oxidoreductase (aminating) | 2 H(+) + GMP(3-) + NADPH ⇌ IMP(2-) + NH4(+) + NADP(+) | intracellular | 1.6.6.8, 1.7.1.7 | SP670_1027 or MetaCyc_GHX7_1024_MONOMER | -
IMP:L-aspartate ligase (GDP-forming) | H(+) + IMP(2-) + L-aspartate(1-) + GTP ⇌ 2 H(+) + GDP(2-) + N(6)-(1,2-dicarboxylatoethyl)-AMP(4-) + phosphate | intracellular | 6.3.4.4 | SP670_0044 or MetaCyc_GHX7_50_MONOMER | -
N6-(1,2-dicarboxyethyl)AMP AMP-lyase (fumarate-forming) | AMP + fumarate(2-) ⇌ N(6)-(1,2-dicarboxylatoethyl)-AMP(4-) | intracellular | 4.3.2.2 | SP670_0134 or MetaCyc_GHX7_140_MONOMER | -
ATP:GMP phosphotransferase | H(+) + GMP(3-) + ATP ⇌ GDP(2-) + ADP | intracellular | 2.7.4.8 | SP670_1831 or MetaCyc_GHX7_1824_MONOMER | -
polyribonucleotide:phosphate guanylyltransferase | A 3'-phosphopolynucleotide + phosphate ⇌ GDP(2-) + A 3'-phosphopolynucleotide | intracellular | 2.7.7.8 | SP670_0651 | -
polyribonucleotide:phosphate adenylyltransferase | A 3'-phosphopolynucleotide + phosphate ⇌ A 3'-phosphopolynucleotide + ADP | intracellular | 2.7.7.8 | SP670_0651 | -
ATP:polynucleotide adenylyltransferase | ATP + A 3'-phosphopolynucleotide ⇌ diphosphate(3-) + A 3'-phosphopolynucleotide | intracellular | 2.7.7.19, 2.7.7.48, 2.7.7.6 | SP670_0308 or SP670_0570 or SP670_1830 or SP670_2039 or SP670_2040 | -
GTP:RNA guanylyltransferase (DNA-directed) | A 3'-phosphopolynucleotide + GTP ⇌ diphosphate(3-) + A 3'-phosphopolynucleotide | intracellular | 2.7.7.48, 2.7.7.6 | SP670_0308 or SP670_0570 or SP670_1830 or SP670_2039 or SP670_2040 | -
Deoxyadenosine 5'-triphosphate:DNA deoxynucleotidyltransferase (DNA-directed) | diphosphate(3-) + DNA ⇌ dATP + DNA | intracellular | 2.7.7.7 | SP670_0002 or SP670_0108 or SP670_0346 or SP670_1327 or SP670_1385 or SP670_1426 or SP670_1459 or SP670_1561 | -
2'-Deoxyadenosine 5'-triphosphate:oxydized-thioredoxin 2'-oxidoreductase | thioredoxin + ATP ⇌ thioredoxin disulfide + H2O + dATP | intracellular | 1.17.4.2 | SP670_0277 | -
ATP:dADP phosphotransferase | ATP + dADP ⇌ dATP + ADP | intracellular | 2.7.4.6 | SP670_2038 or SP670_1424 or MetaCyc_GHX7_2053_MONOMER | -
dATP:pyruvate 2-O-phosphotransferase | pyruvate + dATP ⇌ H(+) + dADP + phosphoenolpyruvate | intracellular | 2.7.1.40 | SP670_1424 or SP670_2038 | -
2'-Deoxyadenosine 5'-diphosphate:oxidized-thioredoxin 2'-oxidoreductase | thioredoxin + ADP ⇌ thioredoxin disulfide + H2O + dADP | intracellular | 1.17.4.1 | SP670_1093 or SP670_1094 or MetaCyc_GHX7_244_MONOMER or MetaCyc_GHX7_1089_MONOMER or MetaCyc_GHX7_1090_MONOMER | -
ATP:dAMP phosphotransferase | dADP + ADP ⇌ ATP + dAMP | intracellular | 2.7.4.11, 2.7.4.3 | SP670_0304 | -
2'-Deoxyguanosine 5'-triphosphate:oxydized-thioredoxin 2'-oxidoreductase | thioredoxin + GTP ⇌ thioredoxin disulfide + H2O + dGTP(3-) | intracellular | 1.17.4.2 | SP670_0277 | -
ATP:dGDP phosphotransferase | H(+) + ATP + dGDP ⇌ dGTP(3-) + ADP | intracellular | 2.7.4.6 | SP670_2038 or SP670_1424 or MetaCyc_GHX7_2053_MONOMER | -
Deoxyguanosine 5'-triphosphate:DNA deoxynucleotidyltransferase (DNA-directed) | diphosphate(3-) + DNA ⇌ dGTP(3-) + DNA | intracellular | 2.7.7.7 | SP670_0002 or SP670_0108 or SP670_0346 or SP670_1327 or SP670_1385 or SP670_1426 or SP670_1459 or SP670_1561 | -
dGTP:pyruvate 2-O-phosphotransferase | pyruvate + dGTP(3-) ⇌ H(+) + dGDP + phosphoenolpyruvate | intracellular | 2.7.1.40 | SP670_1424 or SP670_2038 | -
dGTP triphosphohydrolase | H2O + dGTP(3-) ⇌ H(+) + triphosphate(4-) + 2'-deoxyguanosine | intracellular | 3.1.5.1 | MetaCyc_GHX7_982_MONOMER | -
Deoxyguanosine:orthophosphate ribosyltransferase | guanine + 2-deoxy-alpha-D-ribose 1-phosphate(2-) ⇌ 2'-deoxyguanosine + phosphate | intracellular | 2.4.2.1, 2.4.2.4 | SP670_1490 or SP670_1495 | -
AMP:diphosphate phospho-D-ribosyltransferase | adenine + 5-phosphoribosyl diphosphate ⇌ diphosphate(3-) + AMP | intracellular | 2.4.2.7, 2.4.2.8 | SP670_1662 or MetaCyc_GHX7_1657_MONOMER | -
Xanthosine-5'-phosphate:ammonia ligase (AMP-forming) | 2 H(+) + diphosphate(3-) + GMP(3-) + AMP ⇌ NH4(+) + 5'-xanthylate(2-) + ATP | intracellular | 6.3.4.1, 6.3.5.2 | SP670_0852 or MetaCyc_GHX7_848_MONOMER | -
Adenosine aminohydrolase | H(+) + H2O + adenosine ⇌ NH4(+) + inosine | intracellular | 3.5.4.4 | - | -
inosine:phosphate alpha-D-ribosyltransferase | hypoxanthine + alpha-D-ribose 1-phosphate(2-) ⇌ inosine + phosphate | intracellular | 2.4.2.1, 2.4.2.15, 2.4.2.44 | SP670_1490 or SP670_1495 | -
Guanine aminohydrolase | H(+) + H2O + guanine ⇌ NH4(+) + 9H-xanthine | intracellular | 3.5.4.3 | MetaCyc_GHX7_937_MONOMER | -
Deoxyadenosine aminohydrolase | H(+) + H2O + 2'-deoxyadenosine ⇌ NH4(+) + 2'-deoxyinosine | intracellular | 3.5.4.17, 3.5.4.4 | - | -
Deoxyinosine:orthophosphate ribosyltransferase | hypoxanthine + 2-deoxy-alpha-D-ribose 1-phosphate(2-) ⇌ phosphate + 2'-deoxyinosine | intracellular | 2.4.2.1, 2.4.2.4 | SP670_1490 or SP670_1495 | -
Xanthosine:orthophosphate ribosyltransferase | 9H-xanthine + alpha-D-ribose 1-phosphate(2-) ⇌ xanthosine + phosphate | intracellular | 2.4.2.-, 2.4.2.1 | SP670_1490 or SP670_1495 or MetaCyc_GHX7_1485_MONOMER or MetaCyc_GHX7_1490_MONOMER | -
Xanthosine 5'-phosphate phosphohydrolase | H2O + 5'-xanthylate(2-) ⇌ xanthosine + phosphate | intracellular | 3.1.3.5 | - | -
XMP:pyrophosphate phosphoribosyltransferase | 9H-xanthine + 5-phosphoribosyl diphosphate ⇌ diphosphate(3-) + 5'-xanthylate(2-) | intracellular | 2.4.2.22, 2.4.2.8 | SP670_0035 or SP670_1921 or MetaCyc_GHX7_1915_MONOMER | -
IMP:diphosphate phospho-D-ribosyltransferase | hypoxanthine + 5-phosphoribosyl diphosphate ⇌ diphosphate(3-) + IMP(2-) | intracellular | 2.4.2.8 | SP670_0035 or MetaCyc_GHX7_35_MONOMER | -
IMP:NAD+ oxidoreductase | H(+) + NADH(2-) + 5'-xanthylate(2-) ⇌ IMP(2-) + H2O + NAD(+) | intracellular | 1.1.1.205 | SP670_2372 or MetaCyc_GHX7_2415_MONOMER | -
Inosine 5'-triphosphate pyrophosphohydrolase | H2O + ITP(3-) ⇌ H(+) + diphosphate(3-) + IMP(2-) | intracellular | 3.6.1.-, 3.6.1.19, 3.6.1.8 | SP670_1954 | -
IMP 1,2-hydrolase (decyclizing) | IMP(2-) + H2O ⇌ 5-formamido-1-(5-phospho-D-ribosyl)imidazole-4-carboxamide(2-) | intracellular | 2.1.2.3, 3.5.4.10 | SP670_0128 or MetaCyc_GHX7_134_MONOMER | -
10-Formyltetrahydrofolate:5'-phosphoribosyl-5-amino-4-imidazolecarboxamide formyltransferase | 10-formyltetrahydrofolate(2-) + 5-amino-1-(5-phospho-D-ribosyl)imidazole-4-carboxamide(2-) ⇌ 5-formamido-1-(5-phospho-D-ribosyl)imidazole-4-carboxamide(2-) + (6S)-5,6,7,8-tetrahydrofolate | intracellular | 2.1.2.3 | SP670_0128 or SP670_0126 or SP670_1050 or MetaCyc_GHX7_134_MONOMER | -
5-formaminoimidazole-4-carboxamide-1-beta-D-ribofuranosyl 5'-monophosphate synthetase | ATP + 5-amino-1-(5-phospho-D-ribosyl)imidazole-4-carboxamide(2-) + formate ⇌ 5-formamido-1-(5-phospho-D-ribosyl)imidazole-4-carboxamide(2-) + ADP + phosphate | intracellular | 6.3.4.- | SP670_0128 | -
10-Formyltetrahydrofolate:5'-phosphoribosylglycinamide formyltransferase | H(+) + N(2)-formyl-N(1)-(5-phospho-D-ribosyl)glycinamide(2-) + (6S)-5,6,7,8-tetrahydrofolate ⇌ 10-formyltetrahydrofolate(2-) + N(1)-(5-phospho-D-ribosyl)glycinamide(1-) | intracellular | 2.1.2.2 | SP670_0126 or SP670_0128 or SP670_1050 or MetaCyc_GHX7_132_MONOMER | -
5-Phospho-D-ribosylamine:glycine ligase (ADP-forming) | H(+) + N(1)-(5-phospho-D-ribosyl)glycinamide(1-) + ADP + phosphate ⇌ glycine + ATP + 5-phosphonato-D-ribosylaminium(1-) | intracellular | 6.3.4.13 | SP670_0129 or MetaCyc_GHX7_135_MONOMER | -
5-Formiminotetrahydrofolate:glycine N-formiminotransferase | glycine + 5-formimidoyltetrahydrofolate(2-) ⇌ N-formimidoylglycine zwitterion + (6S)-5,6,7,8-tetrahydrofolate | intracellular | 2.1.2.4 | MetaCyc_GHX7_2276_MONOMER | -
5'-Inosinate phosphoribohydrolase | hypoxanthine + D-ribose 5-phosphate ⇌ IMP(2-) + H2O | intracellular | 3.2.2.12 | SP670_0035 | -
GMP:diphosphate 5-phospho-alpha-D-ribosyltransferase | guanine + 5-phosphoribosyl diphosphate ⇌ diphosphate(3-) + GMP(3-) | intracellular | 2.4.2.22, 2.4.2.7, 2.4.2.8 | SP670_0035 or SP670_1921 or SP670_1662 or MetaCyc_GHX7_35_MONOMER | -
GTP diphosphohydrolase (diphosphate-forming) | H2O + GTP ⇌ H(+) + diphosphate(3-) + GMP(3-) | intracellular | 3.5.4.25, 3.6.1.19, 3.6.1.55, 3.6.1.8, 3.6.1.9 | SP670_1954 | -
XTP pyrophosphohydrolase | H(+) + diphosphate(3-) + 5'-xanthylate(2-) ⇌ XTP(3-) + H2O | intracellular | 3.6.1.-, 3.6.1.19 | SP670_1954 | -
2'-Deoxyinosine-5'-triphosphate pyrophosphohydrolase | dITP + H2O ⇌ H(+) + diphosphate(3-) + dIMP | intracellular | 3.6.1.-, 3.6.1.19 | SP670_1954 | -
1-(5'-Phosphoribosyl)-5-amino-4-imidazolecarboxamide:pyrophosphate phosphoribosyltransferase | 5-phosphoribosyl diphosphate + 5-amino-4-imidazolecarboxyamide ⇌ diphosphate(3-) + 5-amino-1-(5-phospho-D-ribosyl)imidazole-4-carboxamide(2-) | intracellular | 2.4.2.7 | SP670_1662 | -
1-(5'-Phosphoribosyl)-5-amino-4-(N-succinocarboxamide)-imidazole AMP-lyase | (2S)-2-[5-amino-1-(5-O-phosphonato-beta-D-ribosyl)imidazole-4-carboxamido]succinate ⇌ 5-amino-1-(5-phospho-D-ribosyl)imidazole-4-carboxamide(2-) + fumarate(2-) | intracellular | 4.3.2.2 | SP670_0134 or MetaCyc_GHX7_140_MONOMER | -
ATP diphosphate-lyase (cyclizing; 3',5'-cyclic-AMP-forming) | ATP ⇌ diphosphate(3-) + 3',5'-cyclic AMP(1-) | intracellular | 4.6.1.1 | MetaCyc_GHX7_1238_MONOMER | -
guanosine-3',5'-bis(diphosphate) 3'-diphosphohydrolase | H(+) + guanosine 3',5'-bis(diphosphate) + H2O ⇌ diphosphate(3-) + GDP(2-) | intracellular | 3.1.7.2 | MetaCyc_GHX7_1726_MONOMER | -
ATP:GDP phosphotransferase | H(+) + GTP + ADP ⇌ ATP + GDP(2-) | intracellular | 2.7.4.6, 2.7.4.8 | SP670_2038 or SP670_1424 or MetaCyc_GHX7_2053_MONOMER | -
GTP phosphohydrolase | H(+) + H2O + GTP ⇌ H(+) + GDP(2-) + phosphate | intracellular | 3.6.1.15, 3.6.1.3, 3.6.1.5, 3.6.5.-, 3.6.5.1, 3.6.5.2, 3.6.5.3, 3.6.5.4, 3.6.5.5, 3.6.5.6, 3.6.5.n1 | MetaCyc_GHX7_2077_MONOMER | -
R02141 | H(+) + 4-ureido-5-imidazole carboxylate ⇌ 9H-xanthine + H2O | intracellular | 3.5.2.- | - | -
(S)-Ureidoglycolate:NADP+ oxidoreductase | H(+) + oxalurate + NADPH ⇌ (-)-ureidoglycolate + NADP(+) | intracellular | 1.1.1.154 | - | -
ATP:D-ribose-5-phosphate diphosphotransferase | H(+) + AMP + 5-phosphoribosyl diphosphate ⇌ ATP + D-ribose 5-phosphate | intracellular | 2.7.6.1 | SP670_0105 or SP670_1244 or MetaCyc_GHX7_111_MONOMER or MetaCyc_GHX7_1239_MONOMER | -
D-Ribose 1,5-phosphomutase | alpha-D-ribose 1-phosphate(2-) ⇌ D-ribose 5-phosphate | intracellular | 5.4.2.2, 5.4.2.7 | SP670_1497 or SP670_0799 or MetaCyc_GHX7_1492_MONOMER | -
ADP-ribose ribophosphohydrolase | H2O + ADP-D-ribose ⇌ 2 H(+) + AMP + D-ribose 5-phosphate | intracellular | 3.6.1.-, 3.6.1.13, 3.6.1.21, 3.6.1.53 | SP670_1331 or MetaCyc_GHX7_1327_MONOMER | -
1-(5-Phosphoribosyl)-5-amino-4-carboxyimidazole:L-aspartate ligase (ADP-forming) | H(+) + (2S)-2-[5-amino-1-(5-O-phosphonato-beta-D-ribosyl)imidazole-4-carboxamido]succinate + ADP + phosphate ⇌ ATP + L-aspartate(1-) + 5-amino-1-(5-phosphonato-D-ribosyl)imidazole-4-carboxylate | intracellular | 6.3.2.6 | SP670_0122 or MetaCyc_GHX7_128_MONOMER | -
5-carboxyamino-1-(5-phospho-D-ribosyl)imidazole carboxymutase | 5-amino-1-(5-phosphonato-D-ribosyl)imidazole-4-carboxylate ⇌ 5-carboxylatoamino-1-(5-O-phosphonato-D-ribosyl)imidazole(3-) | intracellular | 5.4.99.18 | SP670_0131 or MetaCyc_GHX7_137_MONOMER | -
ATP:ADP phosphatransferase | ATP + ADP ⇌ ATP + ADP | intracellular | 2.4.2.12, 2.7.4.6, 3.6.4.10 | SP670_2038 or SP670_1424 | -
ATP:AMP phosphotransferase | AMP + ATP ⇌ 2 ADP | intracellular | 2.7.4.3 | SP670_0304 or MetaCyc_GHX7_307_MONOMER | -
ATP:IDP phosphotransferase | H(+) + ATP + IDP ⇌ ITP(3-) + ADP | intracellular | 2.7.4.6 | SP670_2038 | -
Adenosine:phosphate alpha-D-ribosyltransferase | adenosine + phosphate ⇌ adenine + alpha-D-ribose 1-phosphate(2-) | intracellular | 2.4.2.1, 2.4.2.28 | SP670_1490 or SP670_1495 | -
Deoxyadenosine:orthophosphate ribosyltransferase | adenine + 2-deoxy-alpha-D-ribose 1-phosphate(2-) ⇌ 2'-deoxyadenosine + phosphate | intracellular | 2.4.2.1, 2.4.2.4 | SP670_1490 or SP670_1495 | -
Adenosine ribohydrolase | H2O + adenosine ⇌ adenine + beta-D-ribose | intracellular | 3.2.2.1, 3.2.2.7, 3.2.2.8 | SP670_1490 or SP670_1495 | -
guanosine:phosphate alpha-D-ribosyltransferase | guanine + alpha-D-ribose 1-phosphate(2-) ⇌ guanosine + phosphate | intracellular | 2.4.2.1, 2.4.2.15 | SP670_1490 or SP670_1495 or MetaCyc_GHX7_1485_MONOMER or MetaCyc_GHX7_1490_MONOMER | -
ATP:dIDP phosphotransferase | dIDP + ATP ⇌ dITP + ADP | intracellular | 2.7.4.6 | SP670_2038 | -
ATP phosphohydrolase | H2O + ATP ⇌ H(+) + ADP + phosphate | intracellular | 3.6.3.6 | SP670_0954 or SP670_0955 or SP670_0956 or SP670_0957 or SP670_0958 or SP670_0959 or SP670_0960 or SP670_0961 or MetaCyc_GHX7_2001_MONOMER or MetaCyc_GHX7_2002_MONOMER or MetaCyc_GHX7_2377_MONOMER | -
guanosine 3'-diphosphate 5'-triphosphate 5'-phosphohydrolase | 2 H(+) + guanosine 3',5'-bis(diphosphate) + phosphate ⇌ H(+) + guanosine 3'-diphosphate 5'-triphosphate + H2O | intracellular | 3.6.1.11, 3.6.1.40 | - | -
ATP:GTP 3'-diphosphotransferase | H(+) + AMP + guanosine 3'-diphosphate 5'-triphosphate ⇌ ATP + GTP | intracellular | 2.7.6.5 | SP670_1242 or SP670_1731 or MetaCyc_GHX7_1237_MONOMER or MetaCyc_GHX7_1726_MONOMER | -
Carbamoyl-phosphate:oxamate carbamoyltransferase | oxalurate + phosphate ⇌ carbamoyl phosphate(2-) + oxamate | intracellular | 2.1.3.5 | - | -

Genes: SP670_1424, SP670_2038, MetaCyc_GHX7_1418_MONOMER, SP670_0105, SP670_1244, MetaCyc_GHX7_111_MONOMER, MetaCyc_GHX7_1239_MONOMER, SP670_1497, SP670_0799, MetaCyc_GHX7_1492_MONOMER, SP670_1093, SP670_1094, MetaCyc_GHX7_244_MONOMER, SP670_0124, MetaCyc_GHX7_130_MONOMER, SP670_0129, MetaCyc_GHX7_135_MONOMER, SP670_0126, SP670_0128, SP670_1050, MetaCyc_GHX7_132_MONOMER, SP670_0125, MetaCyc_GHX7_131_MONOMER, MetaCyc_GHX7_134_MONOMER, SP670_0134, MetaCyc_GHX7_140_MONOMER, SP670_0122, MetaCyc_GHX7_128_MONOMER, SP670_0651, SP670_0308, SP670_0570, SP670_1830, SP670_2039, SP670_2040, SP670_0277, SP670_0002, SP670_0108, SP670_0346, SP670_1327, SP670_1385, SP670_1426, SP670_1459, SP670_1561, MetaCyc_GHX7_2053_MONOMER, MetaCyc_GHX7_1089_MONOMER, MetaCyc_GHX7_1090_MONOMER, SP670_0304, MetaCyc_GHX7_307_MONOMER, SP670_0044, MetaCyc_GHX7_50_MONOMER, SP670_1662, MetaCyc_GHX7_1657_MONOMER, SP670_1490, SP670_1495, MetaCyc_GHX7_1485_MONOMER, MetaCyc_GHX7_1490_MONOMER, SP670_1027, MetaCyc_GHX7_1024_MONOMER, SP670_2372, MetaCyc_GHX7_2415_MONOMER, SP670_0852, MetaCyc_GHX7_848_MONOMER, MetaCyc_GHX7_825_MONOMER, MetaCyc_GHX7_2257_MONOMER, SP670_0035, MetaCyc_GHX7_35_MONOMER, SP670_1921, MetaCyc_GHX7_1915_MONOMER, SP670_1831, MetaCyc_GHX7_1824_MONOMER, SP670_1242, SP670_1731, MetaCyc_GHX7_1237_MONOMER, MetaCyc_GHX7_1726_MONOMER, SP670_0123, MetaCyc_GHX7_129_MONOMER, SP670_1954, SP670_1331, MetaCyc_GHX7_1327_MONOMER, SP670_2296, MetaCyc_GHX7_2339_MONOMER, SP670_0132, MetaCyc_GHX7_138_MONOMER, SP670_0131, MetaCyc_GHX7_137_MONOMER, SP670_0954, SP670_0955, SP670_0956, SP670_0957, SP670_0958, SP670_0959, SP670_0960, SP670_0961, MetaCyc_GHX7_2001_MONOMER, MetaCyc_GHX7_2002_MONOMER, MetaCyc_GHX7_2377_MONOMER, MetaCyc_GHX7_2077_MONOMER, MetaCyc_GHX7_2276_MONOMER, MetaCyc_GHX7_937_MONOMER, MetaCyc_GHX7_1238_MONOMER, MetaCyc_GHX7_982_MONOMER